Cardiolipin Biosynthesis CL(18:2(9Z,12Z)/18:0/18:4(6Z,9Z,12Z,15Z)/18:0) (SMP0657181)

Organism: Rattus norvegicus
Category: Metabolite Pathway / Metabolic
Propagated by homology from SMP0217280

Description:
Cardiolipin (CL) is an important component of the inner mitochondrial membrane where it constitutes about 20% of the total lipid composition. It is essential for the optimal function of numerous enzymes that are involved in mitochondrial energy metabolism (Wikipedia). Cardiolipin biosynthesis occurs mainly in the mitochondria, but there also exists an alternative synthesis route for CDP-diacylglycerol that takes place in the endoplasmic reticulum. This second route may supplement this pathway. All membrane-localized enzymes are coloured dark green in the image. First, dihydroxyacetone phosphate (or glycerone phosphate) from glycolysis is used by the cytosolic enzyme glycerol-3-phosphate dehydrogenase [NAD(+)] to synthesize sn-glycerol 3-phosphate. Second, the mitochondrial outer membrane enzyme glycerol-3-phosphate acyltransferase esterifies an acyl-group to the sn-1 position of sn-glycerol 3-phosphate to form 1-acyl-sn-glycerol 3-phosphate (lysophosphatidic acid or LPA). Third, the enzyme 1-acyl-sn-glycerol-3-phosphate acyltransferase converts LPA into phosphatidic acid (PA or 1,2-diacyl-sn-glycerol 3-phosphate) by esterifying an acyl-group to the sn-2 position of the glycerol backbone. PA is then transferred to the inner mitochondrial membrane to continue cardiolipin synthesis. Fourth, magnesium-dependent phosphatidate cytidylyltransferase catalyzes the conversion of PA into CDP-diacylglycerol. Fifth, CDP-diacylglycerol--glycerol-3-phosphate 3-phosphatidyltransferase synthesizes phosphatidylglycerophosphate (PGP). Sixth, phosphatidylglycerophosphatase and protein-tyrosine phosphatase dephosphorylates PGP to form phosphatidylglycerol (PG). Last, cardiolipin synthase catalyzes the synthesis of cardiolipin by transferring a phosphatidyl group from a second CDP-diacylglycerol to PG. It requires a divalent metal cation cofactor.

References:
PMID 15057822, PMID 22673903, PMID 15489334, PMID 15632090